One subsystem of Lactobacillus plantarum strain Lp90 (Tjmoutinho/Lactobacillus), a genome-scale metabolic model of Lactiplantibacillus plantarum: 4 reactions and 3 genes.
The model file names no subsystems; reactions are grouped by the subsystem or pathway that their identifiers have in BiGG, VMH, KEGG or MetaCyc, so a group may be only a fragment of its pathway.

- H2O + H+ + Cyromazine ⇌ NH3 + N-Cyclopropylammeline in the cytosol. rxn04779 (EC 3.5.4.-), encoded by 1590_._142_._peg_._1950.
- H2O + H+ + N-Cyclopropylammeline ⇌ NH3 + N-Cyclopropylammelide in the cytosol. rxn04780 (EC 3.5.4.-), encoded by 1590_._142_._peg_._1950.
- H2O + H+ + N-Cyclopropylammelide ⇌ Cyanuric acid + Cyclopropylamine in the cytosol. rxn04781 (EC 3.5.4.-), encoded by 1590_._142_._peg_._1950.
- H2O + Biuret ⇌ NH3 + Allophanate in the cytosol. biuret amidohydrolase (EC 3.5.1.84), encoded by 1590_._142_._peg_._1969 or 1590_._142_._peg_._2639.

Subsystem: Atrazine degradation